AGORA2 Helicobacter pylori B45: Vitamin B6 metabolism
Organism: Helicobacter pylori B45
7 reactions and 9 genes.
Reactions are grouped by the subsystem they have in other AGORA2 strains.

- D-Erythrose 4-phosphate + Water + Nicotinamide adenine dinucleotide ⇌ 4-Phospho-D-erythronate + 2 proton + Nicotinamide adenine dinucleotide - reduced in the cytoplasm. Erythrose 4-phosphate dehydrogenase (EC 1.2.1.72), encoded by 999629.3.457.peg or 999629.3.865.peg.
- 4-Phospho-D-erythronate + Nicotinamide adenine dinucleotide ⇌ proton + Nicotinamide adenine dinucleotide - reduced + 2-Oxo-3-hydroxy-4-phosphobutanoate in the cytoplasm. Erythronate 4-phosphate (4per) dehydrogenase (EC 1.1.1.290), encoded by 999629.3.1298_4.peg or 999629.3.164_4.peg.
- L-glutamate + 2-Oxo-3-hydroxy-4-phosphobutanoate ⇌ 2-Oxoglutarate + O-Phospho-4-hydroxy-L-threonine in the cytoplasm. O-Phospho-4-hydroxy-L-threonine:2-oxoglutarate aminotransferase (EC 2.6.1.52), encoded by 999629.3.611.peg.
- Water + O-Phospho-4-hydroxy-L-threonine → 4-Hydroxy-L-threonine + hydrogenphosphate in the cytoplasm. 4-Hydroxy-L-threonine synthase (EC 4.2.3.1), encoded by HPB45_RS06315 or HPB45_RS02730.
- Nicotinamide adenine dinucleotide + O-Phospho-4-hydroxy-L-threonine ⇌ 2-Amino-3-oxo-4-phosphonooxybutyrate + proton + Nicotinamide adenine dinucleotide - reduced in the cytoplasm. NAD-dependent threonine 4-phosphate dehydrogenase (EC 1.1.1.262), encoded by 999629.3.1598_6.peg.
- 3-Amino-2-oxopropyl phosphate + 1-deoxy-D-xylulose 5-phosphate → 2 Water + proton + Pyridoxine 5-phosphate + hydrogenphosphate in the cytoplasm. pyridoxine 5-phosphate synthase (EC 2.6.99.2), encoded by 999629.3.1599.peg.
- Glyceraldehyde 3-phosphate + L-glutamine + D-ribulose 5-phosphate(2-) → L-glutamate + 3 Water + proton + hydrogenphosphate + Pyridoxal 5-phosphate in the cytoplasm. Pyridoxine biosynthesis glutamine amidotransferase (EC 2.4.2.-), no gene assigned.

Genes: HPB45_RS06315, HPB45_RS02730, 999629.3.457.peg, 999629.3.865.peg, 999629.3.611.peg, 999629.3.1599.peg, 999629.3.1298_4.peg, 999629.3.164_4.peg, 999629.3.1598_6.peg